v4.1.2 (Halion1/dFBA-Y.lipo): Glycine, serine and threonine metabolism
Organism: Yarrowia lipolytica
42 reactions and 33 genes.

1. 4-hydroxy-L-threonine synthase, EC 4.2.3.1
   H2O + 4-(phosphonooxy)-L-threonine -> phosphate + 4-hydroxy-L-threonine  (cytoplasm)
   Genes: YALI0F23221g
   Evidence: PMID 8082795
   Note: Reaction included due to bidirectional BLAST with S. cerevisiae gene, added by getModelFromHomology

2. aspartate kinase, EC 2.7.2.4
   ATP + L-aspartate -> 4-phospho-L-aspartate + ADP  (cytoplasm)
   Genes: YALI0D11704g
   Evidence: PMID 9315655
   Note: Reaction included due to orthology and bidirectional BLAST with S. cerevisiae gene, added by getModelFromHomology

3. aspartate-semialdehyde dehydrogenase, EC 1.2.1.11
   4-phospho-L-aspartate + H+ + NADPH -> L-aspartate 4-semialdehyde + NADP(+) + phosphate  (cytoplasm)
   Genes: YALI0D13596g
   Evidence: PMID 2570346
   Note: Reaction included due to orthology and bidirectional BLAST with S. cerevisiae gene, added by getModelFromHomology

4. homoserine dehydrogenase (NADH), EC 1.1.1.3
   H+ + L-aspartate 4-semialdehyde + NADH -> L-homoserine + NAD  (cytoplasm)
   Genes: YALI0D01089g
   Evidence: PMID 8500624, 11341914
   Note: Reaction included due to orthology and bidirectional BLAST with S. cerevisiae gene, added by getModelFromHomology

5. homoserine kinase, EC 2.7.1.39
   ATP + L-homoserine -> ADP + H+ + O-phospho-L-homoserine  (cytoplasm)
   Genes: YALI0F13453g
   Evidence: PMID 8973190
   Note: Reaction included due to orthology and bidirectional BLAST with S. cerevisiae gene, added by getModelFromHomology

6. threonine synthase, EC 4.2.3.1
   H2O + O-phospho-L-homoserine -> L-threonine + phosphate  (cytoplasm)
   Genes: YALI0F23221g
   Evidence: PMID 8082795
   Note: Reaction included due to bidirectional BLAST with S. cerevisiae gene, added by getModelFromHomology

7. L-threonine deaminase, EC 4.3.1.17, 4.3.1.19
   L-threonine -> 2-oxobutanoate + ammonium  (cytoplasm)
   Genes: YALI0E10307g
   Evidence: PMID 1628804
   Note: Reaction included due to bidirectional BLAST with S. cerevisiae gene, added by getModelFromHomology

8. threonine aldolase, EC 4.1.2.48
   L-threonine -> acetaldehyde + L-glycine  (cytoplasm)
   Genes: YALI0A21417g
   Evidence: PMID 9151955
   Note: Reaction included due to orthology and bidirectional BLAST with S. cerevisiae gene, added by getModelFromHomology

9. glycine hydroxymethyltransferase, EC 2.1.2.1
   L-serine + THF <-> 5,10-methylenetetrahydrofolate + H2O + L-glycine  (cytoplasm)
   Genes: YALI0D22484g or YALI0E16346g
   Evidence: PMID 8852837

10. L-Serine:glyoxylate aminotransferase, EC 2.6.1.45
   glyoxylate + L-serine <-> L-glycine + hydroxypyruvate  (cytoplasm)
   Genes: YALI0E16643g
   Note: Reaction included from KEGG

11. L-Serine:pyruvate aminotransferase, EC 2.6.1.51
   L-serine + pyruvate <-> L-alanine + hydroxypyruvate  (cytoplasm)
   Genes: YALI0E16643g
   Note: Reaction included from KEGG

12. alanine glyoxylate aminotransferase, EC 2.6.1.44
   glyoxylate + L-alanine -> L-glycine + pyruvate  (cytoplasm)
   Genes: YALI0E16643g
   Note: Reaction included due to bidirectional BLAST with S. cerevisiae gene, added by getModelFromHomology

13. homoserine dehydrogenase (NADP), EC 1.1.1.3
   H+ + L-aspartate 4-semialdehyde + NADPH -> L-homoserine + NADP(+)  (cytoplasm)
   Genes: YALI0D01089g
   Evidence: PMID 8500624
   Note: Reaction included due to orthology and bidirectional BLAST with S. cerevisiae gene, added by getModelFromHomology

14. L-allo-threonine dehydrogenase, EC 1.1.1.381
   L-allothreonine + NADP(+) <-> H+ + L-2-amino-3-oxobutanoate + NADPH  (cytoplasm)
   Genes: YALI0C07414g
   Evidence: PMID 12535615
   Note: Reaction included due to orthology and bidirectional BLAST with S. cerevisiae gene, added by getModelFromHomology

15. L-serine dehydrogenase, EC 1.1.1.381
   L-serine + NADP(+) -> H+ + L-alpha-formylglycine + NADPH  (cytoplasm)
   Genes: YALI0C07414g
   Evidence: PMID 12535615
   Note: Reaction included due to orthology and bidirectional BLAST with S. cerevisiae gene, added by getModelFromHomology

16. diphosphoglyceromutase, EC 5.4.2.11
   1,3-bisphospho-D-glycerate <-> 2,3-bisphospho-D-glyceric acid + H+  (cytoplasm)
   Genes: YALI0B02728g
   Evidence: PMID 6313356
   Note: Reaction included due to orthology and bidirectional BLAST with S. cerevisiae gene, added by getModelFromHomology

17. glycine hydroxymethyltransferase, EC 2.1.2.1
   L-serine + THF <-> 5,10-methylenetetrahydrofolate + H2O + L-glycine  (mitochondrion)
   Genes: YALI0D22484g or YALI0E16346g
   Evidence: PMID 22672422, 8852837

18. 5-aminolevulinate synthase, EC 2.3.1.37
   H+ + L-glycine + succinyl-CoA -> 5-aminolevulinate + CO2 + CoA  (mitochondrion)
   Genes: YALI0C06083g
   Note: Reaction included due to orthology and bidirectional BLAST with S. cerevisiae gene, added by getModelFromHomology

19. glycine cleavage system, EC 1.4.4.2, 1.8.1.4, 2.1.2.10
   L-glycine + NAD + THF -> 5,10-methylenetetrahydrofolate + ammonium + CO2 + NADH  (mitochondrion)
   Genes: YALI0E00242g and YALI0F02849g and YALI0D20768g and YALI0A09856g
   Note: Reaction included due to orthology and bidirectional BLAST with S. cerevisiae gene, added by getModelFromHomology, manual curated grRules

20. glycine-cleavage complex (lipoamide), EC 1.4.4.2, 1.8.1.4, 2.1.2.10
   H+ + L-glycine + lipoamide -> CO2 + S(8)-aminomethyldihydrolipoamide  (mitochondrion)
   Genes: YALI0E00242g and YALI0F02849g and YALI0D20768g and YALI0A09856g
   Note: Reaction included due to orthology and bidirectional BLAST with S. cerevisiae gene, added by getModelFromHomology, manual curated grRules

21. glycine-cleavage system (lipoamide), EC 1.4.4.2, 1.8.1.4, 2.1.2.10
   S(8)-aminomethyldihydrolipoamide + THF -> 5,10-methylenetetrahydrofolate + ammonium + dihydrolipoamide  (mitochondrion)
   Genes: YALI0E00242g and YALI0F02849g and YALI0D20768g and YALI0A09856g
   Note: Reaction included due to orthology and bidirectional BLAST with S. cerevisiae gene, added by getModelFromHomology, manual curated grRules

22. glycine-cleavage complex (lipoamide), EC 1.2.4.2, 1.4.4.2, 1.8.1.4, 2.1.2.10, 2.3.1.61
   dihydrolipoamide + NAD -> H+ + lipoamide + NADH  (mitochondrion)
   Genes: YALI0E00242g and YALI0F02849g and YALI0D20768g and YALI0A09856g
   Note: Reaction included due to orthology and bidirectional BLAST with S. cerevisiae gene, added by getModelFromHomology, manual curated grRules

23. oxoglutarate dehydrogenase (lipoamide), EC 1.2.4.2, 1.8.1.4, 2.3.1.61
   2-oxoglutarate + H+ + lipoamide -> CO2 + S(8)-succinyldihydrolipoamide  (mitochondrion)
   Genes: YALI0E16929g and YALI0D20768g and YALI0E33517g
   Evidence: PMID 10224250
   Note: Reaction included due to bidirectional BLAST with S. cerevisiae gene, added by getModelFromHomology

24. oxoglutarate dehydrogenase (dihydrolipoamide S-succinyltransferase), EC 1.2.4.2, 1.8.1.4, 2.3.1.61
   CoA + S(8)-succinyldihydrolipoamide -> dihydrolipoamide + succinyl-CoA  (mitochondrion)
   Genes: YALI0E16929g and YALI0D20768g and YALI0E33517g
   Evidence: PMID 2178788
   Note: Reaction included due to bidirectional BLAST with S. cerevisiae gene, added by getModelFromHomology

25. glycine-cleavage complex (lipoylprotein), EC 1.4.4.2, 1.8.1.4, 2.1.2.10
   H+ + L-glycine + lipoylprotein -> CO2 + S(8)-aminomethyldihydrolipoylprotein  (mitochondrion)
   Genes: YALI0E00242g and YALI0F02849g and YALI0D20768g and YALI0A09856g
   Note: Reaction included due to orthology and bidirectional BLAST with S. cerevisiae gene, added by getModelFromHomology, manual curated grRules

26. glycine-cleavage complex (lipoylprotein), EC 1.4.4.2, 1.8.1.4, 2.1.2.10
   S(8)-aminomethyldihydrolipoylprotein + THF -> 5,10-methylenetetrahydrofolate + ammonium + dihydrolipoylprotein  (mitochondrion)
   Genes: YALI0E00242g and YALI0F02849g and YALI0D20768g and YALI0A09856g
   Note: Reaction included due to orthology and bidirectional BLAST with S. cerevisiae gene, added by getModelFromHomology, manual curated grRules

27. glycine-cleavage complex (lipoylprotein), EC 1.4.4.2, 1.8.1.4, 2.1.2.10
   dihydrolipoylprotein + NAD -> H+ + lipoylprotein + NADH  (mitochondrion)
   Genes: YALI0E00242g and YALI0F02849g and YALI0D20768g and YALI0A09856g
   Note: Reaction included due to orthology and bidirectional BLAST with S. cerevisiae gene, added by getModelFromHomology, manual curated grRules

28. L-allo-threonine aldolase, EC 4.1.2.48
   L-allothreonine -> acetaldehyde + L-glycine  (cytoplasm)
   Genes: YALI0A21417g
   Evidence: PMID 9151955
   Note: Reaction included due to orthology and bidirectional BLAST with S. cerevisiae gene, added by getModelFromHomology

29. L-threonine deaminase, EC 4.3.1.19
   L-threonine -> 2-oxobutanoate + ammonium  (mitochondrion)
   Genes: YALI0D02497g
   Evidence: PMID 3289762
   Note: Reaction included due to orthology and bidirectional BLAST with S. cerevisiae gene, added by getModelFromHomology

30. phosphoglycerate dehydrogenase, EC 1.1.1.399, 1.1.1.95
   3-phosphoglycerate + NAD -> 3-phospho-hydroxypyruvate + H+ + NADH  (cytoplasm)
   Genes: YALI0F09966g
   Evidence: PMID 12525494
   Note: Reaction included due to orthology and bidirectional BLAST with S. cerevisiae gene, added by getModelFromHomology

31. phosphoserine transaminase, EC 2.6.1.52
   3-phospho-hydroxypyruvate + L-glutamate -> 2-oxoglutarate + 3-phospho-serine  (cytoplasm)
   Genes: YALI0F06468g
   Evidence: PMID 8017107
   Note: Reaction included due to orthology and bidirectional BLAST with S. cerevisiae gene, added by getModelFromHomology

32. phosphoserine phosphatase (L-serine), EC 3.1.3.3
   3-phospho-serine + H2O -> L-serine + phosphate  (cytoplasm)
   Genes: YALI0B20438g
   Evidence: PMID 1326413
   Note: Reaction included due to orthology and bidirectional BLAST with S. cerevisiae gene, added by getModelFromHomology

33. cystathionine beta-synthase, EC 4.2.1.22
   L-homocysteine + L-serine -> H2O + L-cystathionine  (cytoplasm)
   Genes: YALI0E09108g
   Evidence: PMID 10766767
   Note: Reaction included due to orthology and bidirectional BLAST with S. cerevisiae gene, added by getModelFromHomology

34. cystathionine g-lyase, EC 4.4.1.1
   H2O + L-cystathionine -> 2-oxobutanoate + ammonium + L-cysteine  (cytoplasm)
   Genes: YALI0D00605g or YALI0F05874g
   Evidence: PMID 1577698

35. O-succinylhomoserine lyase (L-cysteine), EC 4.4.1.1
   L-cysteine + O-succinyl-L-homoserine <-> H+ + L-cystathionine + succinate  (cytoplasm)
   Genes: YALI0D00605g or YALI0F05874g
   Evidence: PMID 8511969

36. L-serine deaminase, EC 4.3.1.17, 4.3.1.19
   L-serine -> ammonium + pyruvate  (cytoplasm)
   Genes: YALI0E10307g
   Evidence: PMID 2194168
   Note: Reaction included due to bidirectional BLAST with S. cerevisiae gene, added by getModelFromHomology

37. tryptophan synthase (indoleglycerol phosphate), EC 4.2.1.20
   1-C-(indol-3-yl)glycerol 3-phosphate + L-serine -> glyceraldehyde 3-phosphate + H2O + L-tryptophan  (cytoplasm)
   Genes: YALI0F24893g
   Evidence: PMID 6342605
   Note: Reaction included due to orthology and bidirectional BLAST with S. cerevisiae gene, added by getModelFromHomology

38. serine racemase, EC 5.1.1.18
   L-serine <-> D-serine  (cytoplasm)
   Genes: YALI0B19360g
   Note: Reaction included from KEGG

39. phosphoglycerate mutase, EC 5.4.2.11
   3-phosphoglycerate <-> 2-phospho-D-glyceric acid  (cytoplasm)
   Genes: YALI0B02728g
   Evidence: PMID 3033435
   Note: Reaction included due to orthology and bidirectional BLAST with S. cerevisiae gene, added by getModelFromHomology

40. pyruvate dehydrogenase, EC 1.2.4.1, 1.8.1.4, 2.3.1.12
   CoA + NAD + pyruvate -> acetyl-CoA + CO2 + NADH  (mitochondrion)
   Genes: YALI0E27005g and YALI0F20702g and YALI0D20768g and YALI0B09845g and YALI0D23683g
   Evidence: PMID 8433986
   Note: Reaction included due to orthology and bidirectional BLAST with S. cerevisiae gene, added by getModelFromHomology, manual curated grRules

41. tetrahydrofolate aminomethyltransferase, EC 1.4.4.2, 1.8.1.4, 2.1.2.10
   5,10-methenyl-THF + H2O -> 5-formyltetrahydrofolic acid + H+  (mitochondrion)
   Genes: YALI0E00242g and YALI0F02849g and YALI0D20768g and YALI0A09856g
   Note: Reaction included due to orthology and bidirectional BLAST with S. cerevisiae gene, added by getModelFromHomology, manual curated grRules

42. sedoheptulose bisphosphatase, EC 3.1.3.37
   sedoheptulose 1,7-bisphosphate -> phosphate + sedoheptulose 7-phosphate  (cytoplasm)
   Genes: YALI0D09229g
   Evidence: PMID 21663798, 22672422
   Note: Reaction included due to orthology and bidirectional BLAST with S. cerevisiae gene, added by getModelFromHomology

Genes: YALI0F23221g, YALI0C06083g, YALI0E16643g, YALI0D11704g, YALI0D13596g, YALI0E09108g, YALI0D00605g, YALI0F05874g, YALI0B02728g, YALI0E00242g, YALI0F02849g, YALI0D20768g, YALI0A09856g, YALI0D22484g, YALI0E16346g, YALI0D01089g, YALI0F13453g, YALI0A21417g, YALI0C07414g, YALI0E10307g, YALI0D02497g, YALI0E16929g, YALI0E33517g, YALI0F09966g, YALI0B20438g, YALI0F06468g, YALI0E27005g, YALI0F20702g, YALI0B09845g, YALI0D23683g, YALI0F24893g, YALI0D09229g, YALI0B19360g